One subsystem of E. coli iJR904 (bioasp/meneco-pp), a genome-scale metabolic model of an organism or community that the file does not name: 11 reactions.
The model file names no subsystems; reactions are grouped by the subsystem or pathway that their identifiers have in BiGG, VMH, KEGG or MetaCyc, so a group may be only a fragment of its pathway.

1. Glucose 6-phosphate dehydrogenase, EC 1.1.1.363, 1.1.1.49
   D-Glucose 6-phosphate + NADP+ ⇌ H+ + NADPH + 6-phospho-D-glucono-1,5-lactone  (cytosol)

2. 6-phosphogluconolactonase, EC 3.1.1.31
   6-phospho-D-glucono-1,5-lactone + H2O → H+ + 6-Phospho-D-gluconate  (cytosol)

3. 6-phosphogluconate dehydratase, EC 4.2.1.12
   6-Phospho-D-gluconate → 2-Dehydro-3-deoxy-D-gluconate 6-phosphate + H2O  (cytosol)

4. 2-dehydro-3-deoxy-phosphogluconate aldolase, EC 4.1.2.14, 4.1.2.55
   2-Dehydro-3-deoxy-D-gluconate 6-phosphate → Pyruvate + Glyceraldehyde 3-phosphate  (cytosol)

5. Transaldolase, EC 2.2.1.2
   Glyceraldehyde 3-phosphate + Sedoheptulose 7-phosphate ⇌ D-Fructose 6-phosphate + D-Erythrose 4-phosphate  (cytosol)

6. Transketolase, EC 2.2.1.1
   D-Erythrose 4-phosphate + xu5p-D ⇌ D-Fructose 6-phosphate + Glyceraldehyde 3-phosphate  (cytosol)

7. Transketolase, EC 2.2.1.1
   Alpha-D-Ribose 5-phosphate + xu5p-D ⇌ Sedoheptulose 7-phosphate + Glyceraldehyde 3-phosphate  (cytosol)

8. Phosphofructokinase (s7p), EC 2.7.1, 2.7.1.11
   ATP C10H12N5O13P3 + Sedoheptulose 7-phosphate → ADP C10H12N5O10P2 + H+ + Sedoheptulose 1,7-bisphosphate  (cytosol)

9. Phosphogluconate dehydrogenase, EC 1.1.1.351, 1.1.1.44
   6-Phospho-D-gluconate + NADP+ → CO2 + NADPH + ru5p-D  (cytosol)

10. Ribulose 5-phosphate 3-epimerase, EC 5.1.3.1
   ru5p-D ⇌ xu5p-D  (cytosol)

11. Ribose-5-phosphate isomerase, EC 5.3.1.6
   Alpha-D-Ribose 5-phosphate ⇌ ru5p-D  (cytosol)

Subsystem: Pentose phosphate pathway